A KEGG organism pathway
Organism: Clostridium acetobutylicum ATCC 824 (Prokaryotes > Bacteria > Clostridia > Clostridium)
The steps and any description are KEGG's general ones. This genome's genes are matched to them by orthology.

Genes
231 (CA_C3092): amidase [K01448; EC 3.5.1.28]
CA_C2433: HtrA-like serine protease [K04771; EC 3.4.21.107]

This pathway is Cationic antimicrobial peptide (CAMP) resistance - Clostridium acetobutylicum ATCC 824.
KEGG pathway cac01503
Class: Human Diseases > Drug resistance: antimicrobial
